sucrose biosynthesis III in an organism or community that the file does not name
Subsystem of L_lactis_310 (DriesClose/Validation-PaRMMoSaHN), a genome-scale metabolic model of an organism or community that the file does not name. It holds 4 reactions and 1 gene.

1. D-glucose-6-phosphate aldose-ketose-isomerase, EC 5.3.1.9
   D-glucose-6-phosphate ⇌ D-fructose-6-phosphate  (cytosol)
   Genes: MAHDIM_12300
   KEGG R00771; MetaNetX MNXR106678

2. beta-D-Glucose 6-phosphate ketol-isomerase, EC 5.3.1.9
   beta-D-Glucose 6-phosphate ⇌ D-fructose-6-phosphate  (cytosol)
   Genes: MAHDIM_12300

3. alpha-D-Glucose 6-phosphate ketol-isomerase, EC 5.3.1.9
   D-glucose-6-phosphate ⇌ beta-D-Glucose 6-phosphate  (cytosol)
   Genes: MAHDIM_12300

4. alpha-D-Glucose 6-phosphate ketol-isomerase, EC 5.3.1.9
   6-O-phosphonato-alpha-D-glucopyranose ⇌ 6-O-phosphonato-beta-D-fructofuranose  (cytosol)
   Genes: MAHDIM_12300